One subsystem of AGORA2 Escherichia coli SE15, a genome-scale metabolic model of Escherichia coli SE15, version 2.01: 14 reactions and 14 genes.

- 5-amino-1-(5-phospho-D-ribosyl)imidazole + H2O -> 4-Amino-5-hydroxymethyl-2-methylpyrimidine + glycolaldehyde + 0.5 O2 + phosphate in the cytosol. 4-amino-5-hydroxymethyl-2-methylpyrimidine synthetase, encoded by ECSF_RS20500.
- 4-Amino-5-hydroxymethyl-2-methylpyrimidine + ATP -> 4-Amino-2-methyl-5-phosphomethylpyrimidine + ADP + H+ in the cytosol. hydroxymethylpyrimidine kinase (ATP) (EC 2.7.1.49), encoded by ECSF_RS10610.
- 4-Amino-2-methyl-5-phosphomethylpyrimidine + ATP -> 2-Methyl-4-amino-5-hydroxymethylpyrimidine diphosphate + ADP in the cytosol. phosphomethylpyrimidine kinase (EC 2.7.4.7), encoded by 431946.3.2071_18.peg.
- 2-Methyl-4-amino-5-hydroxymethylpyrimidine diphosphate + 4-Methyl-5-(2-phosphoethyl)-thiazole + H+ -> Diphosphate + Thiamin monophosphate in the cytosol. thiamine-phosphate diphosphorylase (EC 2.5.1.3), encoded by ECSF_RS20495.
- H2O + Thiamin monophosphate -> phosphate + Thiamin in the cytosol. Thiamin Phosphatase (EC 3.1.3.1, 3.1.3.100, 3.1.3.2), no gene assigned.
- ATP + Thiamin -> ADP + H+ + Thiamin monophosphate in the cytosol. thiamine kinase (EC 2.7.1.89), encoded by ECSF_RS05340.
- ATP + Thiamin monophosphate -> ADP + Thiamine diphosphate in the cytosol. thiamine-phosphate kinase (EC 2.7.4.16), encoded by ECSF_RS01965.
- 2-Methyl-4-amino-5-hydroxymethylpyrimidine diphosphate + 4-Methyl-5-[2-(phosphonooxy)ethyl]-1,3-thiazole-2-carboxylate + 2 H+ <-> CO2 + Diphosphate + Thiamin monophosphate in the cytosol. Thiamine-phosphate diphosphorylase, encoded by 431946.3.4004_5.peg.
- 5-amino-1-(5-phospho-D-ribosyl)imidazole + H2O + NAD+ -> 4-Amino-2-methyl-5-phosphomethylpyrimidine + 2 Formate + 3 H+ + NADH in the cytosol. 4-amino-2-methyl-5-phosphomethylpyrimidine synthetase, no gene assigned.
- 5-amino-1-(5-phospho-D-ribosyl)imidazole + S-Adenosyl-L-methionine -> 4-Amino-2-methyl-5-phosphomethylpyrimidine + carbon monoxide + 5-Deoxyadenosine + Formate + 2 H+ + L-methionine in the cytosol. 4-amino-2-methyl-5-phosphomethylpyrimidine synthetase, encoded by 431946.3.4005_16.peg.
- 4-Methyl-5-(2-hydroxyethyl)-thiazole + ATP -> 4-Methyl-5-(2-phosphoethyl)-thiazole + ADP + H+ in the cytosol. hydroxyethylthiazole kinase (EC 2.7.1.50), encoded by ECSF_RS10615.
- Adenylyl-[ThiS protein] + S-sulfanylcysteine-[IscS protein] + NADPH <-> AMP + HS-[IscS protein] + NADP+ + Thiocarboxy-[ThiS protein] in the cytosol. tRNA uracil 4-sulfurtransferase, encoded by 431946.3.398_21.peg.
- 1-deoxy-D-xylulose 5-phosphate + Iminoglycine + Thiocarboxy-[ThiS protein] <-> 2-[(2R,5Z)-2-Carboxy-4-methylthiazol-5(2H)-ylidene]ethyl phosphate + 2 H2O + H+ + [ThiS protein] in the cytosol. Thiazole synthase, encoded by 431946.3.4001.peg.
- ATP + L-cysteine + 1-deoxy-D-xylulose 5-phosphate + L-tyrosine -> 4-Hydroxy-benzyl alcohol + 4-Methyl-5-(2-phosphoethyl)-thiazole + L-alanine + AMP + CO2 + H2O + H+ + Diphosphate in the cytosol. thiazole phosphate synthesis, encoded by unknown genes and ECSF_RS20480 and ECSF_RS20490 and unknown gene and ECSF_RS20485.

Subsystem: Thiamine metabolism